Pathway: Carbon fixation in photosynthetic organisms - Sphingobium sp. YG1
KEGG pathway spyg00710
Organism: Sphingobium sp. YG1 (Prokaryotes > Bacteria > Alphaproteobacteria > Sphingobium)
Projected from a reference pathway through KEGG orthologs, so not all of it need apply to this organism.
Class: Metabolism > Energy metabolism

CAM (Crassulacean acid metabolism), dark (module M00168, complete in this genome):
1. Phosphoenolpyruvate + CO2 => Oxaloacetate. Orthophosphate + Oxaloacetate <=> H2O + Phosphoenolpyruvate + CO2 (R00345, EC 4.1.1.31). Catalysed by phosphoenolpyruvate carboxylase: YGS_C1P2788.
2. Oxaloacetate => (S)-Malate. (S)-Malate + NAD+ <=> Oxaloacetate + NADH + H+ (R00342, EC 1.1.1.37). Catalysed by malate dehydrogenase: YGS_C1P0316.

CAM (Crassulacean acid metabolism), light (module M00169, complete in this genome):
1. (S)-Malate <=> Pyruvate + CO2. (S)-Malate + NADP+ <=> Pyruvate + CO2 + NADPH + H+ (R00216, EC 1.1.1.40). Catalysed by malate dehydrogenase (oxaloacetate-decarboxylating)(NADP+): YGS_C1P0662, YGS_C1P2559.
2. Pyruvate => Phosphoenolpyruvate. ATP + Pyruvate + Orthophosphate <=> AMP + Phosphoenolpyruvate + Diphosphate (R00206, EC 2.7.9.1). Catalysed by pyruvate, orthophosphate dikinase: YGS_C1P1021, YGS_C1P1339.

Reductive pentose phosphate cycle (Calvin cycle) (module M00165, partly present):
1. CO2 + D-Ribulose 1,5-bisphosphate => 3-Phospho-D-glycerate. Reaction R00024. No gene is listed for this step.
2. 3-Phospho-D-glycerate => 3-Phospho-D-glyceroyl phosphate. ATP + 3-Phospho-D-glycerate <=> ADP + 3-Phospho-D-glyceroyl phosphate (R01512, EC 2.7.2.3). Catalysed by phosphoglycerate kinase: YGS_C1P1241.
3. 3-Phospho-D-glyceroyl phosphate => D-Glyceraldehyde 3-phosphate. D-Glyceraldehyde 3-phosphate + Orthophosphate + NAD+ <=> 3-Phospho-D-glyceroyl phosphate + NADH + H+ (R01061, EC 1.2.1.12). Catalysed by glyceraldehyde 3-phosphate dehydrogenase (phosphorylating): YGS_C1P1242.
4. D-Glyceraldehyde 3-phosphate <=> Glycerone phosphate (R01015, EC 5.3.1.1). Catalysed by triosephosphate isomerase (TIM): YGS_C1P1545.
5. D-Glyceraldehyde 3-phosphate + Glycerone phosphate => D-Fructose 1,6-bisphosphate. D-Fructose 1,6-bisphosphate <=> Glycerone phosphate + D-Glyceraldehyde 3-phosphate (R01068, EC 4.1.2.13). Catalysed by fructose-bisphosphate aldolase, class I: YGS_C1P1239.
6. D-Fructose 1,6-bisphosphate => D-Fructose 6-phosphate. D-Fructose 1,6-bisphosphate + H2O <=> D-Fructose 6-phosphate + Orthophosphate (R00762, EC 3.1.3.11). Catalysed by fructose-1,6-bisphosphatase I: YGS_C1P3215; fructose-1,6-bisphosphatase II / sedoheptulose-1,7-bisphosphatase: YGS_C1P2892.
7. D-Fructose 6-phosphate + D-Glyceraldehyde 3-phosphate <=> D-Erythrose 4-phosphate + D-Xylulose 5-phosphate (R01067, EC 2.2.1.1). Catalysed by transketolase: YGS_C1P1243.
8. D-Erythrose 4-phosphate + Glycerone phosphate => Sedoheptulose 1,7-bisphosphate. Sedoheptulose 1,7-bisphosphate <=> Glycerone phosphate + D-Erythrose 4-phosphate (R01829, EC 4.1.2.13). Catalysed by fructose-bisphosphate aldolase, class I: YGS_C1P1239.
9. From the product of step 7: D-Erythrose 4-phosphate + D-Fructose 6-phosphate => Sedoheptulose 7-phosphate + D-Glyceraldehyde 3-phosphate. Sedoheptulose 7-phosphate + D-Glyceraldehyde 3-phosphate <=> D-Erythrose 4-phosphate + D-Fructose 6-phosphate (R08575, EC 2.2.1.2). Catalysed by transaldolase: YGS_C1P0148.
10. From the product of step 8: Sedoheptulose 1,7-bisphosphate => Sedoheptulose 7-phosphate. Sedoheptulose 1,7-bisphosphate + H2O <=> Sedoheptulose 7-phosphate + Orthophosphate (R01845, EC 3.1.3.11, 3.1.3.37). Catalysed by fructose-1,6-bisphosphatase II / sedoheptulose-1,7-bisphosphatase: YGS_C1P2892.
11. Sedoheptulose 7-phosphate + D-Glyceraldehyde 3-phosphate <=> D-Ribose 5-phosphate + D-Xylulose 5-phosphate (R01641, EC 2.2.1.1). Catalysed by transketolase: YGS_C1P1243.
12. D-Ribose 5-phosphate <=> D-Ribulose 5-phosphate (R01056, EC 5.3.1.6). Catalysed by ribose 5-phosphate isomerase B: YGS_C1P0641.
13. From the product of step 11: D-Xylulose 5-phosphate => D-Ribulose 5-phosphate. D-Ribulose 5-phosphate <=> D-Xylulose 5-phosphate (R01529, EC 5.1.3.1). Catalysed by ribulose-phosphate 3-epimerase: YGS_C1P2464.
14. D-Ribulose 5-phosphate => D-Ribulose 1,5-bisphosphate. Reaction R01523. No gene is listed for this step.

Further reactions:
* Oxaloacetate => Phosphoenolpyruvate. ATP + Oxaloacetate <=> ADP + Phosphoenolpyruvate + CO2 (R00341, EC 4.1.1.49). Catalysed by phosphoenolpyruvate carboxykinase (ATP): YGS_C1P0049.

Modules complete in this genome:
* CAM (Crassulacean acid metabolism), dark (M00168)
* CAM (Crassulacean acid metabolism), light (M00169)
